Lysine biosynthesis in Bacillus thuringiensis serovar thuringiensis str. IS5056
Subsystem of Path2Models BMID000000142740, a genome-scale metabolic model of Bacillus thuringiensis serovar thuringiensis str. IS5056. It holds 17 reactions and 22 genes.
The model assigns no subsystems; reactions are grouped by the KEGG pathway of their KEGG reaction, so a group may be only a fragment of its pathway. Arrows are two-way because the pipeline did not curate directions.

- ATP + L-aspartate(1-) ⇌ 4-phosphonato-L-aspartic acid(2-) + ADP in the intracellular. ATP:L-aspartate 4-phosphotransferase (EC 2.7.2.4), encoded by H175_ch1708 or H175_ch3801.
- H(+) + 4-phosphonato-L-aspartic acid(2-) + NADPH ⇌ L-aspartate 4-semialdehyde + NADP(+) + phosphate in the intracellular. L-Aspartate-4-semialdehyde:NADP+ oxidoreductase (phosphorylating) (EC 1.2.1.11), encoded by H175_ch2359 or H175_ch3802.
- H(+) + NADH(2-) + L-aspartate 4-semialdehyde ⇌ L-homoserine zwitterion + NAD(+) in the intracellular. L-Homoserine:NAD+ oxidoreductase (EC 1.1.1.3), encoded by H175_ch1947 or H175_ch2581 or H175_ch5535.
- H(+) + L-aspartate 4-semialdehyde + NADPH ⇌ L-homoserine zwitterion + NADP(+) in the intracellular. L-homoserine:NADP+ oxidoreductase (EC 1.1.1.3), encoded by H175_ch1947 or H175_ch2581 or H175_ch5535.
- H(+) + NADPH + (S)-2,3-dihydrodipicolinate ⇌ (S)-2,3,4,5-tetrahydrodipicolinate(2-) + NADP(+) in the intracellular. 2,3,4,5-Tetrahydrodipicolinate:NADP+ oxidoreductase (EC 1.3.1.26), encoded by H175_ch1477.
- H(+) + LysW-gamma-L-alpha-aminoadipyl 6-phosphate + NADPH ⇌ 2 H(+) + LysW-gamma-L-alpha-aminoadipate 6-semialdehyde + NADP(+) + phosphate in the intracellular. LysW-gamma-L-alpha-aminoadipate 6-semialdehyde:NADP+ 6-oxidoreductase (phosphorylating) (EC 1.2.1.-), encoded by H175_ch0683.
- H(+) + NADH(2-) + (S)-2,3-dihydrodipicolinate ⇌ (S)-2,3,4,5-tetrahydrodipicolinate(2-) + NAD(+) in the intracellular. 2,3,4,5-Tetrahydrodipicolinate:NAD+ oxidoreductase (EC 1.3.1.26), encoded by H175_ch1477.
- H2O + acetyl-CoA(4-) + (S)-2,3,4,5-tetrahydrodipicolinate(2-) ⇌ CoA + (S)-2-acetamido-6-oxopimelate(2-) in the intracellular. Acetyl-CoA:L-2,3,4,5-tetrahydrodipicolinate N2-acetyltransferase (EC 2.3.1.89), encoded by H175_ch4049.
- (S)-2-acetamido-6-oxopimelate(2-) + L-glutamate ⇌ N-acetyl-LL-2,6-diaminopimelate(1-) + 2-oxoglutarate in the intracellular. R04467 (EC 2.6.1.-), encoded by H175_ch4080.
- acetate + (2S,6S)-2,6-diaminopimelic acid dizwitterion ⇌ N-acetyl-LL-2,6-diaminopimelate(1-) + H2O in the intracellular. N6-Acetyl-LL-2,6-diaminoheptanedioate amidohydrolase (EC 3.5.1.47), encoded by H175_ch4048.
- pyruvate + L-aspartate 4-semialdehyde ⇌ H(+) + H2O + (4S)-4-hydroxy-2,3,4,5-tetrahydro-(2S)-dipicolinate in the intracellular. L-aspartate-4-semialdehyde hydro-lyase [adding pyruvate and cyclizing; (2S,4S)-4-hydroxy-2,3,4,5-tetrahydrodipicolinate-forming] (EC 4.3.3.-, 4.3.3.7), encoded by H175_328p284 or H175_ch2875 or H175_ch3800.
- H(+) + UDP-N-acetylmuramoyl-L-alanyl-D-glutamyl-6-carboxy-L-lysyl-D-alanyl-D-alanine + ADP + phosphate ⇌ UDP-N-acetylmuramoyl-L-alanyl-D-gamma-glutamyl-meso-2,6-diaminoheptanedioate(4-) + ATP + D-alanyl-D-alanine in the intracellular. UDP-N-acetylmuramoyl-L-alanyl-D-glutamyl-meso-2,6-diaminoheptanedioate:D-alanyl-D-alanine ligase(ADP-forming) (EC 6.3.2.10, 6.3.2.15), encoded by H175_ch0221 or H175_ch2147.
- H(+) + UDP-N-acetylmuramoyl-L-alanyl-D-gamma-glutamyl-meso-2,6-diaminoheptanedioate(4-) + ADP + phosphate ⇌ ATP + meso-2,6-diaminopimelic acid dizwitterion + UDP-N-acetylmuramoyl-L-alanyl-D-glutamate(4-) in the intracellular. UDP-N-acetylmuramoyl-L-alanyl-D-glutamate:(L)-meso-2,6-diaminoheptanedioate gamma-ligase (ADP-forming) (EC 6.3.2.13), encoded by H175_ch3977.
- (2S,6S)-2,6-diaminopimelic acid dizwitterion ⇌ meso-2,6-diaminopimelic acid dizwitterion in the intracellular. LL-2,6-Diaminoheptanedioate 2-epimerase (EC 5.1.1.7), encoded by H175_ch5078.
- H(+) + meso-2,6-diaminopimelic acid dizwitterion ⇌ CO(2) + L-lysinium(1+) in the intracellular. meso-2,6-diaminoheptanedioate carboxy-lyase (L-lysine-forming) (EC 4.1.1.20), encoded by H175_ch1365.
- succinate(2-) + (2S,6S)-2,6-diaminopimelic acid dizwitterion ⇌ N-(3-carboxylatopropionyl)-LL-2,6-diaminopimelate(2-) + H2O in the intracellular. N-Succinyl-LL-2,6-diaminoheptanedioate amidohydrolase (EC 3.5.1.18), encoded by H175_ch4804.
- H2O + but-1-ene-1,2,4-tricarboxylate ⇌ (2R)-homocitrate in the intracellular. 2-Hydroxybutane-1,2,4-tricarboxylate hydro-lyase (EC 4.2.1.114, 4.2.1.36, 4.2.1.79), encoded by H175_ch3621.